Ruminiclostridium_2 (cgj-tang/MAMBO_MCMC_run): Valine, leucine and isoleucine degradation
Organism: an organism or community that the file does not name
3 reactions and 1 gene.
The model file names no subsystems; reactions are grouped by the subsystem or pathway that their identifiers have in BiGG, VMH, KEGG or MetaCyc, so a group may be only a fragment of its pathway.

1. L-Leucine:2-oxoglutarate aminotransferase (rxn00806_c0), EC 2.6.1.42, 2.6.1.6, 2.6.1.67
   2-Oxoglutarate + L-Leucine ⇌ L-Glutamate + 4MOP  (cytosol_0)
   Genes: kb|g.1249.peg.1224

2. L-Isoleucine:2-oxoglutarate aminotransferase (rxn01575_c0), EC 2.6.1.42
   2-Oxoglutarate + L-Isoleucine ⇌ L-Glutamate + 3MOP  (cytosol_0)
   Genes: kb|g.1249.peg.1224

3. L-Valine:2-oxoglutarate aminotransferase (rxn00903_c0), EC 2.6.1.42, 2.6.1.6
   2-Oxoglutarate + L-Valine ⇌ L-Glutamate + 3-Methyl-2-oxobutanoate  (cytosol_0)
   Genes: kb|g.1249.peg.1224